iECS88_1305 (pascalaldo/bigg_models_data): Exchange/demand reaction
Organism: an organism or community that the file does not name
173 reactions.
The model file names no subsystems; reactions are grouped by the subsystem or pathway that their identifiers have in BiGG, VMH, KEGG or MetaCyc, so a group may be only a fragment of its pathway.

Boundary reactions, cytosol, leaves the system: 5'-deoxyribose; S-Adenosyl-4-methylthio-2-oxobutanoate.

Boundary reactions, extracellular space, leaves the system: 1,5-Diaminopentane; 2-Dehydro-3-deoxy-D-gluconate; 4-Aminobutanoate; 4-Hydroxyphenylacetaldehyde; Acetate; Acetoacetate; Acetaldehyde; N-Acetyl-D-galactosamine; N-Acetyl-D-glucosamine; N-Acetyl-D-mannosamine; N-Acetylneuraminate; Adenine; Adenosine; Adenosylcobalamin; 2-Oxoglutarate; D-Alanyl-D-alanine; Allantoin; AMP; Arbutin; arsenite; Biotin; Butyrate (n-C4:0); butanesulfonate; Cobinamide; Cadmium; Cys-Gly; Choline; N,N'-diacetylchitobiose; Citrate; CMP; L-Carnitine; Cytosine; Cyanate; Cytidine; Deoxycytidine; Dodecanoate (n-C12:0); Deoxyguanosine; Deoxyinosine; Dimethyl sulfide; Dimethyl sulfoxide; Dopamine; dTMP; Deoxyuridine; Ethanolamine; ethanesulfonate; Ethanol; Formaldehyde; Ferrichrome; Formate; D-Fructose; D-Fructuronate; Fumarate; D-Glucose 6-phosphate; D-Galactose; Galactitol; D-Galacturonate; D-Glucosamine; gamma-butyrobetaine; D-Gluconate; D-Glucarate; D-Glucuronate; Glycine; Glycine betaine; Glycerol; Glycerol 3-phosphate; Glycolate; Guanosine; Oxidized glutathione; Reduced glutathione; GTP; Guanine; H2; Hydrogen peroxide; Hydrogen sulfide; Hexadecanoate (n-C16:0); Hg2+; Hypoxanthine; Indole; myo-Inositol; Inosine; Isethionic acid; Lactose; Maltose; Maltohexaose; Maltotriose; D-Mannose; D-Mannose 6-phosphate; Melibiose; Methanol; D-Mannitol; methanesulfonate; Nitrous oxide; Nicotinate; NMN; Nitric oxide; Nitrite; Nitrate; octadecanoate (n-C18:0); octadecenoate (n-C18:1); Ornithine; Orotate; Phenethylamine; Protoheme; Propionate (n-C3:0); Propanal; Phenylpropanoate; Phosphonate; Putrescine; Pyridoxamine; Pyridoxal; Pyridoxine; Pyruvate; L-Rhamnose; Shikimate; Sulfite; Spermidine; Succinate; Sucrose; sulfoacetate; Taurine; Thiamin; Thymine; Thymidine; trimethylamine; Trimethylamine N-oxide; Trehalose; Thiosulfate; tetradecanoate (n-C14:0); Tyramine; Uracil; Urea; Uridine; Xanthine; Xanthosine; 4-Hydroxyphenylacetate; 4-Aminobenzoate; cis-Aconitate; Tetrathionate; Oxaloacetate; 2-Deoxy-D-ribose; Diacetyl; cellobiose; (R,R)-2,3-Butanediol; 1,3-Propanediol; Benzoate; Phenylacetic acid; Salicin; D Galactosamine; Raffinose.

Boundary reactions, extracellular space, both ways: Calcium; Cob(I)alamin; Chloride; CO2; Co2+; Cu2+; Fe2+; Fe3+; H+; H2O; potassium; magnesium; Mn2+; Molybdate; Sodium; Ammonium; nickel; O2; Phosphate; Selenate; Sulfate; Zinc.